One subsystem of 434924.5 (emmamglass/PATHGENN), a genome-scale metabolic model of Coxiella burnetii CbuK_Q154: 3 reactions and 3 genes.
The model file names no subsystems; reactions are grouped by the subsystem or pathway that their identifiers have in BiGG, VMH, KEGG or MetaCyc, so a group may be only a fragment of its pathway.
The model names genes by KEGG entries, such as ctc:CTC_01387. These are probably homologs, not this organism's own genes.

1. Acyl-Coa Oxidase, EC 1.3.3.6
   Hexanoyl-CoA + O2 -> H2O2 + (2E)-Hexenoyl-CoA  (cytosol)
   Genes: ctc:CTC_01387 or asip:AQUSIP_11870 or cbu:CBU_0573

2. Acyl-Coa Oxidase, EC 1.3.3.6
   Myristoyl-CoA + O2 -> H2O2 + (2E)-Tetradecenoyl-CoA  (cytosol)
   Genes: asip:AQUSIP_11870 or cbu:CBU_0573

3. Acyl-Coa Oxidase, EC 1.3.3.6
   O2 + Palmitoyl-CoA -> H2O2 + (2E)-Hexadecenoyl-CoA  (cytosol)
   Genes: asip:AQUSIP_11870 or cbu:CBU_0573

Genes: ctc:CTC_01387, asip:AQUSIP_11870, cbu:CBU_0573

Subsystem: fatty acid beta-oxidation II (peroxisome)